salinosporamide A biosynthesis in an organism or community that the file does not name
Subsystem of Pelethenecus_faecipullorum_corn_gapFilled_adapted (ParkinsonLab/Chicken_microbiome), a genome-scale metabolic model of an organism or community that the file does not name. It holds 3 reactions and 1 gene.

- Phosphate + Deoxyguanosine <-> Guanine + deoxyribose-1-phosphate in the cytosol. Deoxyguanosine:orthophosphate ribosyltransferase (EC 2.4.2.2, 2.4.2.4), encoded by k141_78_16210_14918.
- Phosphate + Deoxyuridine <-> Uracil + deoxyribose-1-phosphate in the cytosol. deoxyuridine:orthophosphate 2-deoxy-D-ribosyltransferase (EC 2.4.2.2, 2.4.2.4), encoded by k141_78_16210_14918.
- Phosphate + Deoxyinosine <-> HYXN + deoxyribose-1-phosphate in the cytosol. Deoxyinosine:orthophosphate ribosyltransferase (EC 2.4.2.2, 2.4.2.4), encoded by k141_78_16210_14918.